beta-Alanine metabolism in Alicycliphilus denitrificans (strain JCM 14587 / BC)
Subsystem of Path2Models BMID000000140473, a genome-scale metabolic model of Alicycliphilus denitrificans (strain JCM 14587 / BC). It holds 16 reactions and 36 genes.
The model assigns no subsystems; reactions are grouped by the KEGG pathway of their KEGG reaction, so a group may be only a fragment of its pathway. Arrows are two-way because the pipeline did not curate directions.

1. S-adenosylmethioninamine:spermidine 3-aminopropyltransferase (MNXR4895_i), EC 2.5.1.16, 2.5.1.22
   H(+) + 5'-S-methyl-5'-thioadenosine + spermine(4+) ⇌ spermidine(3+) + S-adenosylmethioninaminium  (intracellular)
   Genes: Alide_0860 or Alide_4356 or MetaCyc_GHGY_4421_MONOMER

2. Propanoyl-CoA:(acceptor) 2,3-oxidoreductase (MNXR55842_i), EC 1.3.8.7, 1.3.99.3
   H(+) + propionyl-CoA(4-) + FAD ⇌ H(+) + FADH2 + acryloyl-CoA(4-)  (intracellular)
   Genes: Alide_0119 or Alide_0138 or Alide_0162 or Alide_0188 or Alide_0367 or Alide_1776 or Alide_2404 or Alide_2901 or Alide_2930 or Alide_3700

3. 3-Hydroxypropionyl-CoA hydro-lyase (MNXR4458_i), EC 4.2.1.116, 4.2.1.17
   H2O + acryloyl-CoA(4-) ⇌ 3-hydroxypropanoyl-CoA(4-)  (intracellular)
   Genes: Alide_0027 or Alide_2911 or Alide_3652 or MetaCyc_GHGY_3705_MONOMER

4. R03158 (MNXR160_i), EC 3.1.2.4
   H(+) + CoA + 3-hydroxypropanoate ⇌ 3-hydroxypropanoyl-CoA(4-) + H2O  (intracellular)

5. malonyl-CoA carboxy-lyase (acetyl-CoA-forming) (MNXR3439_i), EC 4.1.1.9
   H(+) + malonyl-CoA(5-) ⇌ CO(2) + acetyl-CoA(4-)  (intracellular)
   Genes: Alide_3335

6. 3-Oxopropanoate:NAD+ oxidoreductase (decarboxylating, CoA-acetylating) (MNXR3607_i), EC 1.2.1.-, 1.2.1.18, 1.2.1.27
   CoA + 3-oxopropanoate + NAD(+) ⇌ NADH(2-) + CO(2) + acetyl-CoA(4-)  (intracellular)
   Genes: Alide_0850 or Alide_2555 or Alide_4364 or MetaCyc_GHGY_856_MONOMER or MetaCyc_GHGY_2591_MONOMER or MetaCyc_GHGY_4429_MONOMER

7. 3-Oxopropanoate:NADP+ oxidoreductase (decarboxylating, CoA-acetylating) (MNXR5704_i), EC 1.2.1.-, 1.2.1.18
   CO(2) + acetyl-CoA(4-) + NADPH ⇌ CoA + 3-oxopropanoate + NADP(+)  (intracellular)
   Genes: Alide_0850 or Alide_2555 or Alide_4364

8. L-Alanine:3-oxopropanoate aminotransferase (MNXR738_i), EC 2.6.1.18
   3-oxopropanoate + L-alanine zwitterion ⇌ beta-alanine zwitterion + pyruvate  (intracellular)
   Genes: Alide_4363 or MetaCyc_GHGY_4428_MONOMER

9. (R)-Pantoate:beta-alanine ligase (AMP-forming) (MNXR4088_i), EC 6.3.2.1
   H(+) + diphosphate(3-) + AMP + (R)-pantothenate ⇌ beta-alanine zwitterion + ATP + (R)-pantoate  (intracellular)
   Genes: Alide_3427 or MetaCyc_GHGY_3479_MONOMER

10. 3-aminopropanal:NAD+ oxidoreductase (MNXR938_i), EC 1.2.1.-, 1.2.1.19, 1.2.1.3, 1.2.1.5, 1.2.1.8
   H2O + 3-ammoniopropanal + NAD(+) ⇌ 2 H(+) + NADH(2-) + beta-alanine zwitterion  (intracellular)
   Genes: Alide_1746 or Alide_2573 or Alide_2913 or Alide_3119 or Alide_4113 or Alide_4220

11. beta-alanine:2-oxoglutarate aminotransferase (MNXR32735_i), EC 2.6.1.19, 2.6.1.55
   3-oxopropanoate + L-glutamate ⇌ beta-alanine zwitterion + 2-oxoglutarate  (intracellular)
   Genes: Alide_4363

12. N-Carbamoyl-beta-alanine amidohydrolase (MNXR5290_i), EC 3.5.1.6
   2 H(+) + H2O + N-carbamoyl-beta-alaninate ⇌ CO(2) + beta-alanine zwitterion + NH4(+)  (intracellular)

13. 4-aminobutanal:NAD+ 1-oxidoreductase (MNXR337_i), EC 1.2.1.-, 1.2.1.19, 1.2.1.3
   H2O + 4-ammoniobutanal + NAD(+) ⇌ 2 H(+) + NADH(2-) + 4-aminobutanoate  (intracellular)
   Genes: Alide_1746 or Alide_2573 or Alide_2913 or Alide_3119 or Alide_4113 or Alide_4220

14. 3-hydroxypropanoate:NAD+ oxidoreductase (MNXR161_i), EC 1.1.1.59
   H(+) + NADH(2-) + 3-oxopropanoate ⇌ NAD(+) + 3-hydroxypropanoate  (intracellular)
   Genes: MetaCyc_GHGY_382_MONOMER

15. 5,6-Dihydrouracil:NADP+ oxidoreductase (MNXR1810_i), EC 1.3.1.1, 1.3.1.2
   H(+) + uracil + NADPH ⇌ NADP(+) + 5,6-dihydrouracil  (intracellular)

16. 5,6-Dihydrouracil amidohydrolase (MNXR1580_i), EC 3.5.2.2
   H2O + 5,6-dihydrouracil ⇌ H(+) + N-carbamoyl-beta-alaninate  (intracellular)
   Genes: MetaCyc_GHGY_1519_MONOMER

Genes: Alide_1746, Alide_2573, Alide_2913, Alide_3119, Alide_4113, Alide_4220, Alide_0860, Alide_4356, MetaCyc_GHGY_4421_MONOMER, Alide_0119, Alide_0138, Alide_0162, Alide_0188, Alide_0367, Alide_1776, Alide_2404, Alide_2901, Alide_2930, Alide_3700, Alide_0027, Alide_2911, Alide_3652, MetaCyc_GHGY_3705_MONOMER, Alide_3335, Alide_0850, Alide_2555, Alide_4364, MetaCyc_GHGY_856_MONOMER, MetaCyc_GHGY_2591_MONOMER, MetaCyc_GHGY_4429_MONOMER, Alide_4363, MetaCyc_GHGY_4428_MONOMER, Alide_3427, MetaCyc_GHGY_3479_MONOMER, MetaCyc_GHGY_1519_MONOMER, MetaCyc_GHGY_382_MONOMER